KBase model GCF_001277995.1: Methane metabolism
Organism: Corynebacterium deserti GIMN1.010
4 reactions and 5 genes.
The model file names no subsystems; reactions are grouped by the subsystem or pathway that their identifiers have in BiGG, VMH, KEGG or MetaCyc, so a group may be only a fragment of its pathway.

reaction | equation | compartment | EC | gene rule | PMID
rxn03644_c0: D-arabino-hex-3-ulose-6-phosphate isomerase | D-arabino-6-Phospho-hex-3-ulose <-> D-fructose-6-phosphate | cytosol | 5.3.1.27 | CDES_RS13830 and CDES_RS00545 | -
rxn00545_c0: ATP:D-fructose-6-phosphate 1-phosphotransferase | ATP + D-fructose-6-phosphate <-> ADP + H+ + D-fructose-1,6-bisphosphate | cytosol | 2.7.1.11 | CDES_RS05825 | -
rxn00549_c0: D-Fructose-1,6-bisphosphate 1-phosphohydrolase | H2O + D-fructose-1,6-bisphosphate -> Phosphate + D-fructose-6-phosphate | cytosol | 3.1.3.11 | CDES_RS04750 | -
rxn00786_c0: D-fructose-1,6-bisphosphate D-glyceraldehyde-3-phosphate-lyase (glycerone-phosphate-forming) | D-fructose-1,6-bisphosphate <-> Glycerone-phosphate + Glyceraldehyde3-phosphate | cytosol | 4.1.2.13 | CDES_RS11990 | -

Genes: CDES_RS05825, CDES_RS04750, CDES_RS11990, CDES_RS13830, CDES_RS00545